AGORA2 Escherichia coli P0299438 3: Pyrimidine catabolism
Organism: Escherichia coli P0299438 3
12 reactions and 7 genes.

- cytosine + H2O + H+ → Ammonium + uracil in the cytosol. Cytosine Deaminase (EC 3.5.4.1), encoded by ECP02994383_RS01820.
- phosphate + Uridine ⇌ alpha-D-Ribose 1-phosphate + uracil in the cytosol. Pyrimidine-Nucleoside Phosphorylase (Uracil) (EC 2.4.2.2, 2.4.2.3), encoded by ECP02994383_RS21510.
- dUTP + H2O → dUMP + H+ + Diphosphate in the cytosol. DUTP Diphosphatase (EC 3.6.1.-, 3.6.1.23, 3.6.1.9), encoded by ECP02994383_RS20395.
- dUMP + H2O → Deoxyuridine + phosphate in the cytosol. 5-Nucleotidase (dUMP) (EC 3.1.3.5, 3.1.3.89), encoded by ECP02994383_RS02545 or ECP02994383_RS15485.
- 5-Methylcytosine + H2O + H+ → Ammonium + Thymine in the cytosol. 5-Methylcytosine aminohydrolase (EC 3.5.4.1), encoded by ECP02994383_RS01820.
- phosphate + Thymidine ⇌ 2-Deoxy-D-ribose 1-phosphate + Thymine in the cytosol. Thymidine Phosphorylase (EC 2.4.2.2, 2.4.2.4), encoded by ECP02994383_RS24765.
- H2O + UMP → phosphate + Uridine in the cytosol. 5-Nucleotidase (UMP) (EC 3.1.3.5), encoded by ECP02994383_RS02545.
- dCMP + H2O → Deoxycytidine + phosphate in the cytosol. 5-Nucleotidase (dCMP) (EC 3.1.3.5, 3.1.3.89), encoded by ECP02994383_RS02545.
- Deoxycytidine + H2O + H+ → Deoxyuridine + Ammonium in the cytosol. Deoxycytidine Deaminase (EC 3.5.4.5), encoded by ECP02994383_RS12270.
- CMP + H2O → Cytidine + phosphate in the cytosol. 5-Nucleotidase (CMP) (EC 3.1.3.5, 3.1.3.91), encoded by ECP02994383_RS02545.
- Cytidine + H2O + H+ → Ammonium + Uridine in the cytosol. Cytidine Deaminase (EC 3.5.4.5), encoded by ECP02994383_RS12270.
- dTMP + H2O → phosphate + Thymidine in the cytosol. 5-Nucleotidase (dTMP) (EC 3.1.3.35, 3.1.3.5, 3.1.3.89), encoded by ECP02994383_RS02545.